# Phenylalanine metabolism - Campylobacter jejuni subsp. jejuni 00-2544
KEGG pathway cjen00360
Organism: Campylobacter jejuni subsp. jejuni 00-2544 (Prokaryotes > Bacteria > Campylobacterota > Campylobacter)
The steps and any description are KEGG's general ones. This genome's genes are matched to them by orthology.
Class: Metabolism > Amino acid metabolism

Reactions
Phenylpyruvate <=> L-Phenylalanine. L-Phenylalanine + 2-Oxoglutarate <=> Phenylpyruvate + L-Glutamate (R00694, EC 2.6.1.1, 2.6.1.9). Catalysed by aspartate aminotransferase: N755_00782; histidinol-phosphate aminotransferase: N755_00351, N755_01472.
